Pathway: Terpenoid backbone biosynthesis - Burkholderia gladioli BSR3
KEGG pathway bgd00900
Organism: Burkholderia gladioli BSR3 (Prokaryotes > Bacteria > Betaproteobacteria > Burkholderia)
Projected from a reference pathway through KEGG orthologs, so not all of it need apply to this organism.
Only part of this genome's gene assignments is listed here.
Class: Metabolism > Metabolism of terpenoids and polyketides

[Reactions]
- Acetyl-CoA <=> Acetoacetyl-CoA. 2 Acetyl-CoA <=> CoA + Acetoacetyl-CoA (R00238, EC 2.3.1.9). Catalysed by acetyl-CoA C-acetyltransferase: bgla_1g20100, bgla_1g22610, bgla_1g22670, bgla_1g23710, bgla_1g36190, bgla_1g36950.
- trans-Anhydromevalonate 5-phosphate => Isopentenyl phosphate. trans-Anhydromevalonate 5-phosphate <=> Isopentenyl phosphate + CO2 (R12895, EC 4.1.1.126). Catalysed by flavin prenyltransferase: bgla_1g04380.
- trans,trans-Farnesyl diphosphate => di-trans,poly-cis-Undecaprenyl diphosphate. trans,trans-Farnesyl diphosphate + 8 Isopentenyl diphosphate <=> di-trans,poly-cis-Undecaprenyl diphosphate + 8 Diphosphate (R06447, EC 2.5.1.31). Catalysed by undecaprenyl diphosphate synthase: bgla_1g25640.
